One subsystem of NT5045 (franciscozorrilla/melanie_screen_GEMs), a genome-scale metabolic model of an organism or community that the file does not name: 4 reactions and 4 genes.
The model file names no subsystems; reactions are grouped by the subsystem or pathway that their identifiers have in BiGG, VMH, KEGG or MetaCyc, so a group may be only a fragment of its pathway.

1. Allantoinase, EC 3.5.2.5
   Allantoin + H2O -> Allantoate + H+  (cytosol)
   Genes: NZ_NNSR01000074_1_41

2. Nitric oxide reductase (rubredoxin)
   2 H+ + 2 Nitric oxide + 2 Rubredoxin reduced -> H2O + Nitrous oxide + 2 Rubredoxin oxidized  (cytosol)
   Genes: NZ_NNSR01000070_1_23 or NZ_NNSR01000070_1_24

3. Nitrous oxide reductase (nadh), EC 1.7.99.6
   H+ + Nitrous oxide + NADH -> H2O + NAD+ + Nitrogen  (cytosol)
   Genes: NZ_NNSR01000038_1_61

4. Ureidoglycolate hydrolase, EC 3.5.3.19
   2 H+ + H2O + (-)-Ureidoglycolate -> CO2 + Glyoxylate + 2 Ammonium  (cytosol)

Genes: NZ_NNSR01000074_1_41, NZ_NNSR01000038_1_61, NZ_NNSR01000070_1_23, NZ_NNSR01000070_1_24

Subsystem: Nitrogen metabolism